Phycisphaera-mikurensis (paromita98/RECONSTRUCTION-OF-GENOME-SCALE-METABOLIC-MODEL): tunicamycin biosynthesis
Organism: Phycisphaera mikurensis
30 reactions.

1. NAD+ phosphohydrolase (rxn00076_c0), EC 3.6.1.23, 3.6.1.9, 3.6.1.19
   H2O + NAD => 2 H+ + AMP + Nicotinamide ribonucleotide  (cytosol)

2. Nicotinamide ribonucleotide phosphohydrolase (rxn01670_c0), EC 3.1.3.5
   H2O + Nicotinamide ribonucleotide => Phosphate + N-Ribosylnicotinamide  (cytosol)

3. FAD nucleotidohydrolase (rxn00121_c0), EC 3.6.1.23, 3.6.1.9, 3.6.1.19
   H2O + FAD => 2 H+ + AMP + FMN  (cytosol)

4. Adenosine 5'-monophosphate phosphohydrolase (rxn00132_c0), EC 3.1.3.5
   H2O + AMP => Phosphate + Adenosine  (cytosol)

5. UDP-glucose glucophosphohydrolase (rxn00212_c0), EC 3.6.1.23, 3.6.1.9, 3.6.1.19
   H2O + UDP-glucose => 2 H+ + UMP + Glucose-1-phosphate  (cytosol)

6. Uridine 5'-monophosphate phosphohydrolase (rxn00708_c0), EC 3.1.3.5
   H2O + UMP => Phosphate + Uridine  (cytosol)

7. GTP diphosphohydrolase (diphosphate-forming) (rxn00301_c0), EC 3.6.1.23, 3.6.1.9, 3.6.1.19
   H2O + GTP => 2 H+ + PPi + GMP  (cytosol)

8. Guanosine 5'-monophosphate phosphohydrolase (rxn00913_c0), EC 3.1.3.5
   H2O + GMP => Phosphate + Guanosine  (cytosol)

9. 3'-phosphoadenylyl-sulfate sulfohydrolase (rxn00359_c0), EC 3.6.1.23, 3.6.1.9, 3.6.1.19
   H2O + 3-phosphoadenylylsulfate => 2 H+ + Adenosine 3-5-bisphosphate + Sulfate  (cytosol)

10. Cytidine-5'-monophosphate phosphohydrolase (rxn00363_c0), EC 3.1.3.5
   H2O + CMP => Phosphate + Cytidine  (cytosol)

11. Uridine triphosphate pyrophosphohydrolase (rxn00463_c0), EC 3.6.1.23, 3.6.1.9, 3.6.1.19
   H2O + UTP => 2 H+ + PPi + UMP  (cytosol)

12. Inosine 5'-triphosphate pyrophosphohydrolase (rxn00514_c0), EC 3.6.1.23, 3.6.1.9, 3.6.1.19
   H2O + ITP => 2 H+ + PPi + IMP  (cytosol)

13. Inosine 5'-monophosphate phosphohydrolase (rxn00831_c0), EC 3.1.3.5
   H2O + IMP => Phosphate + Inosine  (cytosol)

14. Thymidylate 5'-phosphohydrolase (rxn01145_c0), EC 3.1.3.5
   H2O + dTMP => Phosphate + Thymidine  (cytosol)

15. 2'-Deoxycytidine 5'-monophosphate phosphohydrolase (rxn01218_c0), EC 3.1.3.5
   H2O + dCMP => Phosphate + Deoxycytidine  (cytosol)

16. 2'-Deoxyguanosine 5'-triphosphate diphosphohydrolase (rxn01351_c0), EC 3.6.1.23, 3.6.1.9, 3.6.1.19
   H2O + dGTP => 2 H+ + PPi + dGMP  (cytosol)

17. 2'-Deoxyguanosine 5'-monophosphate phosphohydrolase (rxn01445_c0), EC 3.1.3.5
   H2O + dGMP => Phosphate + Deoxyguanosine  (cytosol)

18. 2'-Deoxyadenosine 5'-monophosphate phosphohydrolase (rxn01507_c0), EC 3.1.3.5
   H2O + dAMP => Phosphate + Deoxyadenosine  (cytosol)

19. dUTP nucleotidohydrolase (rxn01519_c0), EC 3.6.1.23, 3.6.1.9, 3.6.1.19
   H2O + dUTP => 2 H+ + PPi + dUMP  (cytosol)

20. 2'-Deoxyuridine 5'-monophosphate phosphohydrolase (rxn01521_c0), EC 3.1.3.5
   H2O + dUMP => Phosphate + Deoxyuridine  (cytosol)

21. XTP pyrophosphohydrolase (rxn01962_c0), EC 3.6.1.23, 3.6.1.9, 3.6.1.19
   H2O + XTP => 2 H+ + PPi + XMP  (cytosol)

22. Xanthosine 5'-phosphate phosphohydrolase (rxn01961_c0), EC 3.1.3.5
   H2O + XMP => Phosphate + Xanthosine  (cytosol)

23. Deamino-NAD+ nucleotidohydrolase (rxn02154_c0), EC 3.6.1.23, 3.6.1.9, 3.6.1.19
   H2O + Deamido-NAD => 2 H+ + AMP + Nicotinate ribonucleotide  (cytosol)

24. Nicotinate D-ribonucleotide phosphohydrolase (rxn02400_c0), EC 3.1.3.5
   H2O + Nicotinate ribonucleotide => Phosphate + Nicotinate D-ribonucleoside  (cytosol)

25. Dephospho-CoA nucleotidohydrolase (rxn02176_c0), EC 3.6.1.23, 3.6.1.9, 3.6.1.19
   H2O + Dephospho-CoA => 2 H+ + AMP + Phosphopantetheine  (cytosol)

26. 2'-Deoxyinosine-5'-triphosphate pyrophosphohydrolase (rxn02518_c0), EC 3.6.1.23, 3.6.1.9, 3.6.1.19
   H2O + dITP => 2 H+ + PPi + dIMP  (cytosol)

27. 5'-nucleotidase (dIMP) (rxn09010_c0), EC 3.1.3.5
   H2O + dIMP => Phosphate + Deoxyinosine  (cytosol)

28. 5'-ribonucleotide phosphohydrolase (rxn05050_c0), EC 3.1.3.5
   H2O + 5'-Ribonucleotide => H+ + Phosphate + Ribonucleoside  (cytosol)

29. Dinucleotide nucleotidohydrolase (rxn05763_c0), EC 3.6.1.23, 3.6.1.9, 3.6.1.19
   H2O + Dinucleotide => 2 Mononucleotide  (cytosol)

30. inosine triphosphate pyrophosphatase (rxn11771_c0), EC 3.6.1.23, 3.6.1.9, 3.6.1.19
   H2O + 6-Thioinosine-5'-triphosphate => H+ + PPi + 6-Thioinosine 5'-monophosphate  (cytosol)